A KEGG organism pathway
Organism: Bradyrhizobium xenonodulans (Prokaryotes > Bacteria > Alphaproteobacteria > Bradyrhizobium)
Projected from a reference pathway through KEGG orthologs, so not all of it need apply to this organism.
Only part of this genome's gene assignments is listed here. (part 2 of 2)

## Further reactions
* L-Glutamate + L-Cysteine => gamma-L-Glutamyl-L-cysteine. ATP + L-Glutamate + L-Cysteine <=> ADP + Orthophosphate + gamma-L-Glutamyl-L-cysteine (R00894, EC 6.3.2.2). Catalysed by glutamate---cysteine ligase: I3J27_03620.
* L-Histidine => Hercynine. L-Histidine + 3 S-Adenosyl-L-methionine + H+ <=> Hercynine + 3 S-Adenosyl-L-homocysteine (R01169, EC 2.1.1.44). Catalysed by L-histidine Nalpha-methyltransferase: egtD (I3J27_24635).
* trans,trans-Farnesyl diphosphate <=> di-trans,poly-cis-Undecaprenyl diphosphate. trans,trans-Farnesyl diphosphate + 8 Isopentenyl diphosphate <=> di-trans,poly-cis-Undecaprenyl diphosphate + 8 Diphosphate (R06447, EC 2.5.1.31). Catalysed by undecaprenyl diphosphate synthase: I3J27_20605.
* Acyl-carrier protein + Malonyl-CoA <=> Malonyl-[acyl-carrier protein]. Malonyl-CoA + Acyl-carrier protein <=> CoA + Malonyl-[acyl-carrier protein] (R01626, EC 2.3.1.39). Catalysed by [acyl-carrier-protein] S-malonyltransferase: fabD (I3J27_16560).
* Acetyl-CoA <=> Malonyl-CoA. ATP + Acetyl-CoA + HCO3- <=> ADP + Orthophosphate + Malonyl-CoA (R00742, EC 6.4.1.2). Catalysed by acetyl-CoA carboxylase, biotin carboxylase subunit: accC (I3J27_17590); acetyl-CoA carboxylase carboxyl transferase subunit beta: accD (I3J27_00410); acetyl-CoA carboxylase biotin carboxyl carrier protein: accB (I3J27_17595); acetyl-CoA/propionyl-CoA/long-chain acyl-CoA carboxylase, biotin carboxylase, biotin carboxyl carrier protein: I3J27_33155.
* Acetaldehyde <=> Acetate. Acetaldehyde + NAD+ + H2O <=> Acetate + NADH + H+ (R00710, EC 1.2.1.3). Catalysed by aldehyde dehydrogenase (NAD+): I3J27_14920.
* Acetate <=> Acetyl-CoA. ATP + Acetate + CoA <=> AMP + Diphosphate + Acetyl-CoA (R00235, EC 6.2.1.1). Catalysed by acetyl-CoA synthetase: acs (I3J27_01310), I3J27_06145, I3J27_15845.
* Acetaldehyde <=> Acetate. Acetaldehyde + NADP+ + H2O <=> Acetate + NADPH + H+ (R00711, EC 1.2.1.-). Catalysed by aldehyde dehydrogenase: I3J27_20280.
* Malonyl-CoA <=> Dodecanoyl-[acyl-carrier protein]. Malonyl-CoA + Acetyl-CoA <=> Dodecanoyl-[acyl-carrier protein] (R11671). Catalysed by 3-oxoacyl-[acyl-carrier protein] reductase: I3J27_04970, I3J27_16245, I3J27_35490; enoyl-[acyl-carrier protein] reductase I: fabI (I3J27_00275), fabI (I3J27_09490), fabI (I3J27_19265); [acyl-carrier-protein] S-malonyltransferase: fabD.
* 4-Hydroxybenzoyl-CoA <=> 4-Hydroxybenzoate. 4-Hydroxybenzoyl-CoA + H2O <=> 4-Hydroxybenzoate + CoA (R01301, EC 3.1.2.23). Catalysed by 4-hydroxybenzoyl-CoA thioesterase: I3J27_13620, I3J27_36080.
* L-Aspartate <=> Oxaloacetate. L-Aspartate + 2-Oxoglutarate <=> Oxaloacetate + L-Glutamate (R00355, EC 2.6.1.1). Catalysed by aspartate aminotransferase: I3J27_33375.
* Pyruvate <=> Phosphoenolpyruvate. ATP + Pyruvate <=> ADP + Phosphoenolpyruvate (R00200, EC 2.7.1.40). Catalysed by pyruvate kinase: pyk (I3J27_31620).
* Pyruvate <=> Acetyl-CoA. Pyruvate + CoA + NAD+ <=> Acetyl-CoA + CO2 + NADH + H+ (R00209, EC 1.2.1.104). Catalysed by pyruvate dehydrogenase E1 component subunit alpha: pdhA (I3J27_20270); pyruvate dehydrogenase E1 component subunit beta: I3J27_20265; dihydrolipoyl dehydrogenase: lpdA.
* Pyruvate <=> Acetyl-CoA. 2 Reduced ferredoxin + Acetyl-CoA + CO2 + 2 H+ <=> 2 Oxidized ferredoxin + Pyruvate + CoA (R01196, EC 1.2.7.11). Catalysed by 2-oxoglutarate/2-oxoacid ferredoxin oxidoreductase subunit alpha: I3J27_29255; 2-oxoglutarate/2-oxoacid ferredoxin oxidoreductase subunit beta: I3J27_29260.
* Sinapyl alcohol <=> Syringyl lignin (R03919, EC 1.11.1.21). Catalysed by catalase-peroxidase: katG (I3J27_00250).
* Dopamine <=> 3,4-Dihydroxyphenylacetaldehyde. Dopamine + H2O + Oxygen <=> 3,4-Dihydroxyphenylacetaldehyde + Ammonia + Hydrogen peroxide (R04300, EC 1.4.3.4). Catalysed by monoamine oxidase: I3J27_05280.
* L-Tyrosine <=> 3-(4-Hydroxyphenyl)pyruvate. L-Tyrosine + 2-Oxoglutarate <=> 3-(4-Hydroxyphenyl)pyruvate + L-Glutamate (R00734, EC 2.6.1.1, 2.6.1.9). Catalysed by aspartate aminotransferase: I3J27_33375; histidinol-phosphate aminotransferase: hisC.
* Coniferyl alcohol <=> Guaiacyl lignin (R02596, EC 1.11.1.21). Catalysed by catalase-peroxidase: katG.
* 4-Coumaryl alcohol <=> p-Hydroxyphenyl lignin (R04007, EC 1.11.1.21). Catalysed by catalase-peroxidase: katG.
* Dimethylallyl diphosphate <=> tRNA containing 6-isopentenyladenosine. Dimethylallyl diphosphate + tRNA adenine <=> Diphosphate + tRNA containing 6-isopentenyladenosine (R01122, EC 2.5.1.75). Catalysed by tRNA dimethylallyltransferase: miaA (I3J27_27990).
* Dimethylallyl diphosphate <=> 1-Hydroxy-2-methyl-2-butenyl 4-diphosphate. Dimethylallyl diphosphate + 2 Oxidized ferredoxin + H2O <=> 1-Hydroxy-2-methyl-2-butenyl 4-diphosphate + 2 Reduced ferredoxin + 2 H+ (R08210, EC 1.17.7.4). Catalysed by 4-hydroxy-3-methylbut-2-en-1-yl diphosphate reductase: ispH.
* 2-Oxoglutarate <=> Succinyl-CoA. 2 Reduced ferredoxin + Succinyl-CoA + CO2 + 2 H+ <=> 2 Oxidized ferredoxin + 2-Oxoglutarate + CoA (R01197, EC 1.2.7.11, 1.2.7.3). Catalysed by 2-oxoglutarate/2-oxoacid ferredoxin oxidoreductase subunit alpha: I3J27_29255; 2-oxoglutarate/2-oxoacid ferredoxin oxidoreductase subunit beta: I3J27_29260.
* 2-Oxoglutarate <=> Succinyl-CoA. 2-Oxoglutarate + CoA + NAD+ <=> Succinyl-CoA + CO2 + NADH + H+ (R08549, EC 1.2.1.105). Catalysed by 2-oxoglutarate dehydrogenase E1 component: I3J27_01960; dihydrolipoyl dehydrogenase: lpdA; 2-oxoglutarate dehydrogenase E2 component (dihydrolipoamide succinyltransferase): odhB (I3J27_01965).
* L-Glutamate <=> 2-Oxoglutarate. 2 L-Glutamate + NADP+ <=> L-Glutamine + 2-Oxoglutarate + NADPH + H+ (R00114, EC 1.4.1.13). Catalysed by glutamate synthase (NADPH) large chain: gltB (I3J27_05160).
* L-Glutamate <=> L-Glutamyl 5-phosphate. ATP + L-Glutamate <=> ADP + L-Glutamyl 5-phosphate (R00239, EC 2.7.2.11). Catalysed by glutamate 5-kinase: proB (I3J27_02080).
* L-Glutamate <=> N-Acetyl-L-glutamate. Acetyl-CoA + L-Glutamate <=> CoA + N-Acetyl-L-glutamate (R00259, EC 2.3.1.1). Catalysed by glutamate N-acetyltransferase / amino-acid N-acetyltransferase: argJ (I3J27_02810).
* N-Acetyl-L-glutamate <=> N-Acetyl-L-glutamate 5-phosphate. ATP + N-Acetyl-L-glutamate <=> ADP + N-Acetyl-L-glutamate 5-phosphate (R02649, EC 2.7.2.8). Catalysed by acetylglutamate kinase: argB (I3J27_36970).
* Uroporphyrinogen I <=> Coproporphyrinogen I. Uroporphyrinogen I <=> Coproporphyrinogen I + 4 CO2 (R04972, EC 4.1.1.37). Catalysed by uroporphyrinogen decarboxylase: hemE.
* 13(1)-Oxo-magnesium-protoporphyrin IX 13-monomethyl ester <=> Divinylprotochlorophyllide. 13(1)-Oxo-magnesium-protoporphyrin IX 13-monomethyl ester + S-Adenosyl-L-methionine <=> Divinylprotochlorophyllide + 5'-Deoxyadenosine + L-Methionine (R06270, EC 1.21.98.3). Catalysed by anaerobic magnesium-protoporphyrin IX monomethyl ester cyclase: bchE (I3J27_38880).
* 13(1)-Hydroxy-magnesium-protoporphyrin IX 13-monomethyl ester <=> 13(1)-Oxo-magnesium-protoporphyrin IX 13-monomethyl ester. 13(1)-Hydroxy-magnesium-protoporphyrin IX 13-monomethyl ester + S-Adenosyl-L-methionine <=> 13(1)-Oxo-magnesium-protoporphyrin IX 13-monomethyl ester + 5'-Deoxyadenosine + L-Methionine (R06269, EC 1.21.98.3). Catalysed by anaerobic magnesium-protoporphyrin IX monomethyl ester cyclase: bchE.
* Magnesium protoporphyrin monomethyl ester <=> 13(1)-Hydroxy-magnesium-protoporphyrin IX 13-monomethyl ester. Magnesium protoporphyrin monomethyl ester + S-Adenosyl-L-methionine + H2O <=> 13(1)-Hydroxy-magnesium-protoporphyrin IX 13-monomethyl ester + 5'-Deoxyadenosine + L-Methionine (R06268, EC 1.21.98.3). Catalysed by anaerobic magnesium-protoporphyrin IX monomethyl ester cyclase: bchE.
* 3-Phospho-D-glycerate <=> 3-Phosphonooxypyruvate. 3-Phospho-D-glycerate + NAD+ <=> 3-Phosphonooxypyruvate + NADH + H+ (R01513, EC 1.1.1.95). Catalysed by D-3-phosphoglycerate dehydrogenase / 2-oxoglutarate reductase: I3J27_31255.
* L-Serine <=> Pyruvate. L-Serine <=> Pyruvate + Ammonia (R00220, EC 4.3.1.19). Catalysed by threonine dehydratase: I3J27_25480.
* L-Serine <=> O-Phospho-L-serine. O-Phospho-L-serine + H2O <=> L-Serine + Orthophosphate (R00582, EC 3.1.3.3). Catalysed by phosphoserine phosphatase: serB (I3J27_27995).
* L-Cystathionine <=> L-Homocysteine. L-Cystathionine + H2O <=> L-Homocysteine + Ammonia + Pyruvate (R01286, EC 4.4.1.13). Catalysed by cysteine-S-conjugate beta-lyase: metC (I3J27_18620), metC (I3J27_33095).
* L-Homocysteine <=> L-Methionine. 5-Methyltetrahydrofolate + L-Homocysteine <=> Tetrahydrofolate + L-Methionine (R00946, EC 2.1.1.13). Catalysed by 5-methyltetrahydrofolate--homocysteine methyltransferase: metH (I3J27_35875).
* 2-(2'-Methylthio)ethylmalic acid <=> 3-(2'-Methylthio)ethylmalic acid (R08620, EC 4.2.1.170). Catalysed by 3-isopropylmalate/(R)-2-methylmalate dehydratase large subunit: leuC.
* D-Glycerate <=> 2-Phospho-D-glycerate. D-Glycerate + ATP <=> 2-Phospho-D-glycerate + ADP (R08572, EC 2.7.1.165). Catalysed by glycerate 2-kinase: I3J27_35990.
* 2-Phospho-D-glycerate <=> Phosphoenolpyruvate. 2-Phospho-D-glycerate <=> Phosphoenolpyruvate + H2O (R00658, EC 4.2.1.11). Catalysed by enolase 1/2/3: eno (I3J27_20320).
* 2-Phospho-D-glycerate <=> 3-Phospho-D-glycerate (R01518, EC 5.4.2.11). Catalysed by 2,3-bisphosphoglycerate-dependent phosphoglycerate mutase: I3J27_00740.
* Ammonia <=> L-Glutamine. L-Glutamine + H2O <=> L-Glutamate + Ammonia (R00256, EC 3.5.1.2, 6.3.5.5). Catalysed by glutaminase: glsA (I3J27_15695); carbamoyl-phosphate synthase large subunit: carB; carbamoyl-phosphate synthase small subunit: carA; phosphoribosylformylglycinamidine synthase subunit PurQ / glutaminase: purQ (I3J27_24705).
* L-Proline <=> (S)-1-Pyrroline-5-carboxylate. L-Proline + NAD+ <=> (S)-1-Pyrroline-5-carboxylate + NADH + H+ (R01248, EC 1.5.1.2). Catalysed by pyrroline-5-carboxylate reductase: proC (I3J27_30595).
* L-Proline <=> (S)-1-Pyrroline-5-carboxylate. L-Proline + NADP+ <=> (S)-1-Pyrroline-5-carboxylate + NADPH + H+ (R01251, EC 1.5.1.2). Catalysed by pyrroline-5-carboxylate reductase: proC.
* L-Proline <=> (S)-1-Pyrroline-5-carboxylate. L-Proline + Quinone <=> (S)-1-Pyrroline-5-carboxylate + Hydroquinone (R01253, EC 1.5.5.2). Catalysed by RHH-type transcriptional regulator, proline utilization regulon repressor / proline dehydrogenase / delta 1-pyrroline-5-carboxylate dehydrogenase: putA (I3J27_06520).
* ATP + Glycerol <=> ADP + sn-Glycerol 3-phosphate (R00847, EC 2.7.1.30). Catalysed by glycerol kinase: glpK (I3J27_35910).
* Links D-Glyceraldehyde and D-Glycerate. D-Glyceraldehyde + NAD+ + H2O <=> D-Glycerate + NADH + H+ (R01752, EC 1.2.1.3). Catalysed by aldehyde dehydrogenase (NAD+): I3J27_14920.
* Phosphatidylserine <=> Phosphatidylethanolamine. Phosphatidylserine <=> Phosphatidylethanolamine + CO2 (R02055, EC 4.1.1.65). Catalysed by phosphatidylserine decarboxylase: asd (I3J27_28635).
* 1,2-Diacyl-sn-glycerol <=> Phosphatidate. ATP + 1,2-Diacyl-sn-glycerol <=> ADP + Phosphatidate (R02240, EC 2.7.1.107). Catalysed by diacylglycerol kinase (ATP): I3J27_14940.
* ADP <=> ATP. ATP + NDP <=> ADP + Nucleoside triphosphate (R00331, EC 2.7.4.6). Catalysed by nucleoside-diphosphate kinase: ndk (I3J27_16725).
* N-Acetyl-L-glutamate 5-semialdehyde <=> N-Acetyl-L-glutamate 5-phosphate. N-Acetyl-L-glutamate 5-semialdehyde + Orthophosphate + NADP+ <=> N-Acetyl-L-glutamate 5-phosphate + NADPH + H+ (R03443, EC 1.2.1.38). Catalysed by N-acetyl-gamma-glutamyl-phosphate reductase: argC (I3J27_17935).
* sn-Glycerol 3-phosphate <=> 1-Acyl-sn-glycerol 3-phosphate. Acyl phosphate + sn-Glycerol 3-phosphate <=> 1-Acyl-sn-glycerol 3-phosphate + Orthophosphate (R12241, EC 2.3.1.275). Catalysed by acyl phosphate:glycerol-3-phosphate acyltransferase: plsY (I3J27_14740), plsY (I3J27_22025).
* D-Ribulose 5-phosphate <=> D-Xylulose 5-phosphate (R01529, EC 5.1.3.1). Catalysed by ribulose-phosphate 3-epimerase: rpe (I3J27_09190), rpe (I3J27_24485).
* 2-Polyprenyl-6-methoxy-1,4-benzoquinone <=> 2-Polyprenyl-3-methyl-6-methoxy-1,4-benzoquinone. 2-Polyprenyl-6-methoxy-1,4-benzoquinone + S-Adenosyl-L-methionine <=> 2-Polyprenyl-3-methyl-6-methoxy-1,4-benzoquinone + S-Adenosyl-L-homocysteine (R08774). Catalysed by demethylmenaquinone methyltransferase / 2-methoxy-6-polyprenyl-1,4-benzoquinol methylase: ubiE.
* D-Fructose 1,6-bisphosphate <=> Glycerone phosphate + D-Glyceraldehyde 3-phosphate (R01068, EC 4.1.2.13). Catalysed by fructose-bisphosphate aldolase, class II: fba (I3J27_09170), fba (I3J27_35360).
* D-Glyceraldehyde 3-phosphate <=> Glycerone phosphate (R01015, EC 5.3.1.1). Catalysed by triosephosphate isomerase (TIM): tpiA (I3J27_20390).
* D-Glyceraldehyde 3-phosphate <=> 3-Phospho-D-glyceroyl phosphate. D-Glyceraldehyde 3-phosphate + Orthophosphate + NAD+ <=> 3-Phospho-D-glyceroyl phosphate + NADH + H+ (R01061, EC 1.2.1.12). Catalysed by glyceraldehyde 3-phosphate dehydrogenase (phosphorylating): gap (I3J27_35350).
* D-Glyceraldehyde 3-phosphate + D-Fructose 6-phosphate <=> D-Erythrose 4-phosphate + D-Xylulose 5-phosphate. D-Fructose 6-phosphate + D-Glyceraldehyde 3-phosphate <=> D-Erythrose 4-phosphate + D-Xylulose 5-phosphate (R01067, EC 2.2.1.1). Catalysed by transketolase: tkt (I3J27_09165), tkt (I3J27_35345).
* D-Glyceraldehyde 3-phosphate + Sedoheptulose 7-phosphate <=> D-Xylulose 5-phosphate + D-Ribose 5-phosphate. Sedoheptulose 7-phosphate + D-Glyceraldehyde 3-phosphate <=> D-Ribose 5-phosphate + D-Xylulose 5-phosphate (R01641, EC 2.2.1.1). Catalysed by transketolase: tkt.
* D-Ribose 5-phosphate <=> D-Ribulose 5-phosphate (R01056, EC 5.3.1.6). Catalysed by ribose 5-phosphate isomerase A: rpiA (I3J27_14805); ribose 5-phosphate isomerase B: rpiB (I3J27_16445).
* D-Fructose 6-phosphate <=> D-Fructose 1,6-bisphosphate. D-Fructose 1,6-bisphosphate + H2O <=> D-Fructose 6-phosphate + Orthophosphate (R00762, EC 3.1.3.11). Catalysed by fructose-1,6-bisphosphatase I: I3J27_09155; fructose-1,6-bisphosphatase II / sedoheptulose-1,7-bisphosphatase: glpX (I3J27_17970).
* 2-Oxoadipate <=> Glutaryl-CoA. 2-Oxoadipate + CoA + NAD+ <=> Glutaryl-CoA + CO2 + NADH + H+ (R01933, EC 1.2.1.-). Catalysed by dihydrolipoyl dehydrogenase: lpdA; 2-oxoglutarate dehydrogenase E2 component (dihydrolipoamide succinyltransferase): odhB.
* Glutaryl-CoA <=> Crotonoyl-CoA. Glutaryl-CoA + Electron-transferring flavoprotein <=> Crotonoyl-CoA + Reduced electron-transferring flavoprotein + CO2 (R02488, EC 1.3.8.6). Catalysed by glutaryl-CoA dehydrogenase: I3J27_09405.
* Indole <=> L-Tryptophan. L-Serine + Indole <=> L-Tryptophan + H2O (R00674, EC 4.2.1.20). Catalysed by tryptophan synthase alpha chain: trpA; tryptophan synthase beta chain: trpB.
* S-Adenosyl-L-methionine <=> S-Adenosylmethioninamine. S-Adenosyl-L-methionine + H+ <=> S-Adenosylmethioninamine + CO2 (R00178, EC 4.1.1.50). Catalysed by S-adenosylmethionine decarboxylase: speD (I3J27_32795).
* L-Arginine <=> Urea + L-Ornithine. L-Arginine + H2O <=> L-Ornithine + Urea (R00551, EC 3.5.3.1). Catalysed by arginase: rocF (I3J27_26595).
* Urea-1-carboxylate <=> CO2. Urea-1-carboxylate + H2O <=> 2 CO2 + 2 Ammonia (R00005, EC 3.5.1.54). Catalysed by allophanate hydrolase: atzF (I3J27_37750).
* Propanoyl-CoA <=> (S)-Methylmalonyl-CoA. ATP + Propanoyl-CoA + HCO3- <=> ADP + Orthophosphate + (S)-Methylmalonyl-CoA (R01859, EC 6.4.1.3). Catalysed by propionyl-CoA carboxylase alpha subunit: I3J27_14650, I3J27_22545, I3J27_32435; propionyl-CoA carboxylase beta subunit: I3J27_14645, I3J27_22970, I3J27_32440; acetyl-CoA/propionyl-CoA/long-chain acyl-CoA carboxylase, biotin carboxylase, biotin carboxyl carrier protein: I3J27_33155.
* Isocitrate <=> Oxalosuccinate. Isocitrate + NADP+ <=> Oxalosuccinate + NADPH + H+ (R01899, EC 1.1.1.42). Catalysed by isocitrate dehydrogenase: I3J27_24780.
* Oxalosuccinate <=> 2-Oxoglutarate. Oxalosuccinate <=> 2-Oxoglutarate + CO2 (R00268, EC 1.1.1.42). Catalysed by isocitrate dehydrogenase: I3J27_24780.
* (S)-Malate <=> Fumarate. (S)-Malate <=> Fumarate + H2O (R01082, EC 4.2.1.2). Catalysed by fumarate hydratase, class II: fumC (I3J27_28065).
* D-Glucose 1-phosphate <=> alpha-D-Glucose 6-phosphate (R00959, EC 5.4.2.2). Catalysed by phosphoglucomutase: pgm (I3J27_08060).
* beta-D-Glucose 6-phosphate <=> D-Glucono-1,5-lactone 6-phosphate. beta-D-Glucose 6-phosphate + NADP+ <=> D-Glucono-1,5-lactone 6-phosphate + NADPH + H+ (R02736, EC 1.1.1.363, 1.1.1.49). Catalysed by glucose-6-phosphate 1-dehydrogenase: zwf (I3J27_29340).
* D-Glucono-1,5-lactone 6-phosphate <=> 6-Phospho-D-gluconate. D-Glucono-1,5-lactone 6-phosphate + H2O <=> 6-Phospho-D-gluconate (R02035, EC 3.1.1.31). Catalysed by 6-phosphogluconolactonase: pgl (I3J27_29345).
* 6-Phospho-D-gluconate <=> D-Ribulose 5-phosphate. 6-Phospho-D-gluconate + NADP+ <=> D-Ribulose 5-phosphate + CO2 + NADPH + H+ (R01528, EC 1.1.1.44). Catalysed by 6-phosphogluconate dehydrogenase: gnd (I3J27_29335).
* 6-Phospho-D-gluconate <=> D-Ribulose 5-phosphate. 6-Phospho-D-gluconate + NAD+ <=> D-Ribulose 5-phosphate + CO2 + NADH + H+ (R10221, EC 1.1.1.343). Catalysed by 6-phosphogluconate dehydrogenase: gnd.
* beta-D-Glucose 6-phosphate <=> D-Glucono-1,5-lactone 6-phosphate. beta-D-Glucose 6-phosphate + NAD+ <=> D-Glucono-1,5-lactone 6-phosphate + NADH + H+ (R10907, EC 1.1.1.363). Catalysed by glucose-6-phosphate 1-dehydrogenase: zwf.
* D-Glucose 1-phosphate <=> D-Glucose 6-phosphate (R08639, EC 5.4.2.2). Catalysed by phosphoglucomutase: pgm.
* D-Glucose 6-phosphate <=> D-Glucose. ATP + D-Glucose <=> ADP + D-Glucose 6-phosphate (R00299, EC 2.7.1.2). Catalysed by glucokinase: glk (I3J27_19355).
* D-Glucono-1,5-lactone <=> D-Gluconic acid. D-Glucono-1,5-lactone + H2O <=> D-Gluconic acid (R01519, EC 3.1.1.17). Catalysed by gluconolactonase: I3J27_11095.
* Starch <=> D-Glucose 1-phosphate. Starch + Orthophosphate <=> Amylose + D-Glucose 1-phosphate (R02111, EC 2.4.1.1). Catalysed by 4-alpha-glucanotransferase: malQ (I3J27_29365).
* Succinate <=> Succinyl-CoA. ATP + Succinate + CoA <=> ADP + Orthophosphate + Succinyl-CoA (R00405, EC 6.2.1.5). Catalysed by succinyl-CoA synthetase alpha subunit: sucD (I3J27_01955); succinyl-CoA synthetase beta subunit: sucC (I3J27_01945).
* Succinate <=> Fumarate. Quinone + Succinate <=> Hydroquinone + Fumarate (R02164, EC 1.3.5.1). Catalysed by succinate dehydrogenase flavoprotein subunit: sdhA (I3J27_01645); succinate dehydrogenase iron-sulfur subunit: I3J27_01640; succinate dehydrogenase cytochrome b subunit: sdhC (I3J27_01655); succinate dehydrogenase membrane anchor subunit: sdhD (I3J27_01650).
* L-Threonine <=> 2-Oxobutanoate. L-Threonine <=> 2-Oxobutanoate + Ammonia (R00996, EC 4.3.1.19). Catalysed by threonine dehydratase: I3J27_25480.
* Penicillin <=> Penicilloic acid. Penicillin + H2O <=> Penicilloic acid (R06363, EC 3.5.2.6). Catalysed by beta-lactamase class A: bla (I3J27_38305).
* Fe-coproporphyrin III <=> Coproporphyrin III. Fe-coproporphyrin III + 2 H+ <=> Coproporphyrin III + Fe2+ (R11329, EC 4.99.1.9). Catalysed by protoporphyrin/coproporphyrin ferrochelatase: hemH.
* Aminofructose 6-phosphate <=> Iminoerythrose 4-phosphate. Aminofructose 6-phosphate + D-Ribose 5-phosphate <=> Iminoerythrose 4-phosphate + Sedoheptulose 7-phosphate (R06590, EC 2.2.1.1). Catalysed by transketolase: tkt.
* IMP <=> 1-(5'-Phosphoribosyl)-5-formamido-4-imidazolecarboxamide. IMP + H2O <=> 1-(5'-Phosphoribosyl)-5-formamido-4-imidazolecarboxamide (R01127, EC 3.5.4.10). Catalysed by phosphoribosylaminoimidazolecarboxamide formyltransferase / IMP cyclohydrolase: purH (I3J27_01255).
* IMP <=> Xanthosine 5'-phosphate. IMP + NAD+ + H2O <=> Xanthosine 5'-phosphate + NADH + H+ (R01130, EC 1.1.1.205). Catalysed by IMP dehydrogenase: guaB (I3J27_15915).
* Xanthosine 5'-phosphate <=> Xanthine. Xanthosine 5'-phosphate + Diphosphate <=> Xanthine + 5-Phospho-alpha-D-ribose 1-diphosphate (R02142, EC 2.4.2.22). Catalysed by xanthine phosphoribosyltransferase: gpt (I3J27_24155).
* Xanthosine 5'-phosphate <=> Xanthosine. Xanthosine 5'-phosphate + H2O <=> Xanthosine + Orthophosphate (R02719, EC 3.1.3.5). Catalysed by 5'/3'-nucleotidase: surE (I3J27_20085).
* Sulfate <=> Adenylyl sulfate. ATP + Sulfate <=> Diphosphate + Adenylyl sulfate (R00529, EC 2.7.7.4). Catalysed by bifunctional enzyme CysN/CysC: cysC (I3J27_01275), cysN (I3J27_34365), cysC (I3J27_35585).
* L-Asparagine <=> L-Aspartate. ATP + L-Aspartate + L-Glutamine + H2O <=> AMP + Diphosphate + L-Asparagine + L-Glutamate (R00578, EC 6.3.5.4). Catalysed by asparagine synthase (glutamine-hydrolysing): asnB (I3J27_13865), I3J27_34930.
* N-Acetylornithine <=> L-Ornithine. N-Acetylornithine + H2O <=> Acetate + L-Ornithine (R00669, EC 3.5.1.16). Catalysed by acetylornithine deacetylase: I3J27_16920.
* Ethanol <=> Acetaldehyde. Ethanol + NAD+ <=> Acetaldehyde + NADH + H+ (R00754, EC 1.1.1.1). Catalysed by S-(hydroxymethyl)glutathione dehydrogenase / alcohol dehydrogenase: I3J27_27105; alcohol dehydrogenase, propanol-preferring: I3J27_16650.
* 5-Phosphoribosylamine <=> 5-Phospho-alpha-D-ribose 1-diphosphate. 5-Phosphoribosylamine + Diphosphate + L-Glutamate <=> L-Glutamine + 5-Phospho-alpha-D-ribose 1-diphosphate + H2O (R01072, EC 2.4.2.14). Catalysed by amidophosphoribosyltransferase: purF (I3J27_16415).
* Butanoyl-CoA <=> Crotonoyl-CoA. Butanoyl-CoA + FAD <=> FADH2 + Crotonoyl-CoA (R01175, EC 1.3.8.7). Catalysed by acyl-CoA dehydrogenase: I3J27_13710.
* beta-D-Glucose <=> beta-D-Glucose 6-phosphate. ATP + beta-D-Glucose <=> ADP + beta-D-Glucose 6-phosphate (R01600, EC 2.7.1.2). Catalysed by glucokinase: glk.
* Apo-[acyl-carrier protein] <=> Acyl-carrier protein. CoA + Apo-[acyl-carrier protein] <=> Adenosine 3',5'-bisphosphate + Acyl-carrier protein (R01625, EC 2.7.8.7). Catalysed by holo-[acyl-carrier protein] synthase: acpS (I3J27_21850).
* alpha-D-Glucose <=> alpha-D-Glucose 6-phosphate. ATP + alpha-D-Glucose <=> ADP + alpha-D-Glucose 6-phosphate (R01786, EC 2.7.1.2). Catalysed by glucokinase: glk.
* (S)-3-Hydroxybutanoyl-CoA <=> Acetoacetyl-CoA. (S)-3-Hydroxybutanoyl-CoA + NAD+ <=> Acetoacetyl-CoA + NADH + H+ (R01975, EC 1.1.1.35). Catalysed by 3-hydroxyacyl-CoA dehydrogenase / enoyl-CoA hydratase / 3-hydroxybutyryl-CoA epimerase: I3J27_03640, I3J27_08270.
* (S)-3-Hydroxybutanoyl-CoA <=> Crotonoyl-CoA. (S)-3-Hydroxybutanoyl-CoA <=> Crotonoyl-CoA + H2O (R03026, EC 4.2.1.17). Catalysed by enoyl-CoA hydratase: I3J27_11535; 3-hydroxyacyl-CoA dehydrogenase / enoyl-CoA hydratase / 3-hydroxybutyryl-CoA epimerase: I3J27_03640, I3J27_08270.
* (S)-2-Methylbutanoyl-CoA <=> 2-Methylbut-2-enoyl-CoA. (S)-2-Methylbutanoyl-CoA + Acceptor <=> 2-Methylbut-2-enoyl-CoA + Reduced acceptor (R03172, EC 1.3.8.7). Catalysed by acyl-CoA dehydrogenase: I3J27_13710.
* Links (S)-2-Methylbutanoyl-CoA and CoA. (S)-2-Methylbutanoyl-CoA + Enzyme N6-(dihydrolipoyl)lysine <=> CoA + [Dihydrolipoyllysine-residue (2-methylpropanoyl)transferase] S-(2-methylbutanoyl)dihydrolipoyllysine (R03174, EC 2.3.1.168). Catalysed by 2-oxoisovalerate dehydrogenase E2 component (dihydrolipoyl transacylase): I3J27_14350.
* 5-Phosphoribosylamine <=> 5'-Phosphoribosylglycinamide. ATP + 5-Phosphoribosylamine + Glycine <=> ADP + Orthophosphate + 5'-Phosphoribosylglycinamide (R04144, EC 6.3.4.13). Catalysed by phosphoribosylamine---glycine ligase: purD (I3J27_30820).
* 5'-Phosphoribosylglycinamide <=> 5'-Phosphoribosyl-N-formylglycinamide. 10-Formyltetrahydrofolate + 5'-Phosphoribosylglycinamide <=> Tetrahydrofolate + 5'-Phosphoribosyl-N-formylglycinamide (R04325, EC 2.1.2.2). Catalysed by phosphoribosylglycinamide formyltransferase 1: purN (I3J27_16765).
* 5'-Phosphoribosyl-N-formylglycinamide <=> 2-(Formamido)-N1-(5'-phosphoribosyl)acetamidine. ATP + 5'-Phosphoribosyl-N-formylglycinamide + L-Glutamine + H2O <=> ADP + Orthophosphate + 2-(Formamido)-N1-(5'-phosphoribosyl)acetamidine + L-Glutamate (R04463, EC 6.3.5.3). Catalysed by phosphoribosylformylglycinamidine synthase subunit PurS: purS (I3J27_24715); phosphoribosylformylglycinamidine synthase subunit PurQ / glutaminase: purQ; phosphoribosylformylglycinamidine synthase subunit PurL: purL (I3J27_24670).
* 2-(Formamido)-N1-(5'-phosphoribosyl)acetamidine <=> Aminoimidazole ribotide. ATP + 2-(Formamido)-N1-(5'-phosphoribosyl)acetamidine <=> ADP + Orthophosphate + Aminoimidazole ribotide (R04208, EC 6.3.3.1). Catalysed by phosphoribosylformylglycinamidine cyclo-ligase: purM (I3J27_16760).
* 5-Carboxyamino-1-(5-phospho-D-ribosyl)imidazole <=> 1-(5-Phospho-D-ribosyl)-5-amino-4-imidazolecarboxylate (R07405, EC 5.4.99.18). Catalysed by 5-(carboxyamino)imidazole ribonucleotide mutase: purE (I3J27_31505).
* 1-(5-Phospho-D-ribosyl)-5-amino-4-imidazolecarboxylate <=> 1-(5'-Phosphoribosyl)-5-amino-4-(N-succinocarboxamide)-imidazole. ATP + 1-(5-Phospho-D-ribosyl)-5-amino-4-imidazolecarboxylate + L-Aspartate <=> ADP + Orthophosphate + 1-(5'-Phosphoribosyl)-5-amino-4-(N-succinocarboxamide)-imidazole (R04591, EC 6.3.2.6). Catalysed by phosphoribosylaminoimidazole-succinocarboxamide synthase: I3J27_33240.
* 1-(5'-Phosphoribosyl)-5-amino-4-(N-succinocarboxamide)-imidazole <=> 1-(5'-Phosphoribosyl)-5-amino-4-imidazolecarboxamide. 1-(5'-Phosphoribosyl)-5-amino-4-(N-succinocarboxamide)-imidazole <=> Fumarate + 1-(5'-Phosphoribosyl)-5-amino-4-imidazolecarboxamide (R04559, EC 4.3.2.2). Catalysed by adenylosuccinate lyase: purB (I3J27_24550).
* 1-(5'-Phosphoribosyl)-5-amino-4-imidazolecarboxamide <=> 1-(5'-Phosphoribosyl)-5-formamido-4-imidazolecarboxamide. 10-Formyltetrahydrofolate + 1-(5'-Phosphoribosyl)-5-amino-4-imidazolecarboxamide <=> Tetrahydrofolate + 1-(5'-Phosphoribosyl)-5-formamido-4-imidazolecarboxamide (R04560, EC 2.1.2.3). Catalysed by phosphoribosylaminoimidazolecarboxamide formyltransferase / IMP cyclohydrolase: purH.
* (2S,3S)-3-Hydroxy-2-methylbutanoyl-CoA <=> 2-Methylacetoacetyl-CoA. (2S,3S)-3-Hydroxy-2-methylbutanoyl-CoA + NAD+ <=> 2-Methylacetoacetyl-CoA + NADH + H+ (R04203, EC 1.1.1.35). Catalysed by 3-hydroxyacyl-CoA dehydrogenase / enoyl-CoA hydratase / 3-hydroxybutyryl-CoA epimerase: I3J27_03640, I3J27_08270.
* (2S,3S)-3-Hydroxy-2-methylbutanoyl-CoA <=> 2-Methylbut-2-enoyl-CoA. (2S,3S)-3-Hydroxy-2-methylbutanoyl-CoA <=> 2-Methylbut-2-enoyl-CoA + H2O (R04204, EC 4.2.1.17). Catalysed by enoyl-CoA hydratase: I3J27_11535; 3-hydroxyacyl-CoA dehydrogenase / enoyl-CoA hydratase / 3-hydroxybutyryl-CoA epimerase: I3J27_03640, I3J27_08270.
* 2-Octaprenyl-6-methoxy-1,4-benzoquinone <=> 2-Octaprenyl-3-methyl-6-methoxy-1,4-benzoquinone. 2-Octaprenyl-6-methoxy-1,4-benzoquinone + S-Adenosyl-L-methionine <=> 2-Octaprenyl-3-methyl-6-methoxy-1,4-benzoquinone + S-Adenosyl-L-homocysteine (R04990). Catalysed by demethylmenaquinone methyltransferase / 2-methoxy-6-polyprenyl-1,4-benzoquinol methylase: ubiE.
* Ethanol <=> Acetaldehyde. Ethanol + 2 Ferricytochrome c <=> 2 Ferrocytochrome c + Acetaldehyde + 2 H+ (R05198, EC 1.1.2.8). Catalysed by alcohol dehydrogenase (cytochrome c): I3J27_27060, I3J27_27130.
* Diplopterol <=> Squalene. Squalene + H2O <=> Diplopterol (R07323, EC 4.2.1.129). Catalysed by squalene-hopene/tetraprenyl-beta-curcumene cyclase: shc (I3J27_11375).
* Very-long-chain acyl-CoA <=> Very-long-chain alpha-carboxyacyl-CoA. ATP + Very-long-chain acyl-CoA + HCO3- <=> ADP + Orthophosphate + Very-long-chain alpha-carboxyacyl-CoA (R13256, EC 6.4.1.-). Catalysed by acetyl-CoA/propionyl-CoA/long-chain acyl-CoA carboxylase, biotin carboxylase, biotin carboxyl carrier protein: I3J27_33155.
* UDP-glucose <=> D-Glucose 1-phosphate. UTP + D-Glucose 1-phosphate <=> Diphosphate + UDP-glucose (R00289, EC 2.7.7.9). Catalysed by UTP--glucose-1-phosphate uridylyltransferase: galU (I3J27_35465).
* D-Fructose <=> D-Fructose 6-phosphate. ATP + D-Fructose <=> ADP + D-Fructose 6-phosphate (R00760, EC 2.7.1.4). Catalysed by fructokinase: I3J27_12540.
* alpha,alpha'-Trehalose 6-phosphate <=> alpha,alpha-Trehalose. alpha,alpha'-Trehalose 6-phosphate + H2O <=> alpha,alpha-Trehalose + Orthophosphate (R02778, EC 3.1.3.12). Catalysed by trehalose 6-phosphate phosphatase: otsB (I3J27_02590).
* Enzyme N6-(dihydrolipoyl)lysine + NAD+ <=> Enzyme N6-(lipoyl)lysine + NADH + H+ (R07618, EC 1.8.1.4). Catalysed by dihydrolipoyl dehydrogenase: lpdA.

## Other genes on the map
* plsX (I3J27_21640): phosphate acyltransferase [K03621; EC 2.3.1.274]

This pathway is Biosynthesis of secondary metabolites - Bradyrhizobium xenonodulans.
KEGG pathway bxn01110

## Modules complete in this genome
* Valine/isoleucine biosynthesis, pyruvate => valine / 2-oxobutanoate => isoleucine (M00019)
* Cysteine biosynthesis, serine => cysteine (M00021)
* Shikimate pathway, phosphoenolpyruvate + erythrose-4P => chorismate (M00022)
* Tryptophan biosynthesis, chorismate => tryptophan (M00023)
* Histidine biosynthesis, PRPP => histidine (M00026)
* Glyoxylate cycle (M00012)
* Pantothenate biosynthesis, valine/L-aspartate => pantothenate (M00119)
* Trehalose biosynthesis, D-glucose-1P => trehalose (M00565)
* Leucine biosynthesis, 2-oxoisovalerate => 2-oxoisocaproate (M00432)

## Related pathways
* Glycolysis / Gluconeogenesis; Citrate cycle (TCA cycle); Pentose phosphate pathway; Ascorbate and aldarate metabolism; Ubiquinone and other terpenoid-quinone biosynthesis; Arginine biosynthesis; Purine metabolism; Alanine, aspartate and glutamate metabolism; Glycine, serine and threonine metabolism; Monobactam biosynthesis; Cysteine and methionine metabolism; Valine, leucine and isoleucine degradation; Valine, leucine and isoleucine biosynthesis; Lysine biosynthesis; Penicillin and cephalosporin biosynthesis; Carbapenem biosynthesis; Histidine metabolism; Tryptophan metabolism; Phenylalanine, tyrosine and tryptophan biosynthesis; Novobiocin biosynthesis; Phenazine biosynthesis; Phosphonate and phosphinate metabolism; Cyanoamino acid metabolism; Starch and sucrose metabolism; Streptomycin biosynthesis; Polyketide sugar unit biosynthesis; Acarbose and validamycin biosynthesis; Glycerophospholipid metabolism; Glyoxylate and dicarboxylate metabolism; Butanoate metabolism; Riboflavin metabolism; Pantothenate and CoA biosynthesis; Porphyrin metabolism; Terpenoid backbone biosynthesis; Carotenoid biosynthesis; Sesquiterpenoid and triterpenoid biosynthesis; Biosynthesis of various antibiotics; Biosynthesis of various plant secondary metabolites; Biosynthesis of enediyne antibiotics
